D-galactonate catabolism in Rhizobium johnstonii 3841
Subsystem of Rhizobium_leguminosarum_bv._viciae_3841_SEED_model (yw595/SEED), a genome-scale metabolic model of Rhizobium johnstonii 3841. It holds 3 reactions and 4 genes.

1. D-Galactonate hydro-lyase (rxn02173), EC 4.2.1.6
   D-Galactonate -> H2O + 2-Dehydro-3-deoxy-D-galactonate  (cytosol)
   Genes: (peg.3985) or (peg.3991)

2. ATP:2-dehydro-3-deoxy-galactonokinase (rxn02429), EC 2.7.1.178, 2.7.1.58
   ATP + 2-Dehydro-3-deoxy-D-galactonate <-> ADP + 2-Dehydro-3-deoxy-D-galactonate 6-phosphate  (cytosol)
   Genes: peg.964

3. 2-Dehydro-3-deoxy-D-galactonate-6-phosphate (rxn00783), EC 4.1.2.21, 4.1.2.55
   2-Dehydro-3-deoxy-D-galactonate 6-phosphate <-> Pyruvate + Glyceraldehyde3-phosphate  (cytosol)
   Genes: peg.963

Genes: peg.3985, peg.3991, peg.963, peg.964